Cardiolipin Biosynthesis CL(16:1(9Z)/18:4(6Z,9Z,12Z,15Z)/20:2(11Z,14Z)/16:1(9Z)) (SMP0210495)

Organism: Homo sapiens
Category: Metabolic

Description:
Cardiolipin (CL) is an important component of the inner mitochondrial membrane where it constitutes about 20% of the total lipid composition. It is essential for the optimal function of numerous enzymes that are involved in mitochondrial energy metabolism (Wikipedia). Cardiolipin biosynthesis occurs mainly in the mitochondria, but there also exists an alternative synthesis route for CDP-diacylglycerol that takes place in the endoplasmic reticulum. This second route may supplement this pathway. All membrane-localized enzymes are coloured dark green in the image. First, dihydroxyacetone phosphate (or glycerone phosphate) from glycolysis is used by the cytosolic enzyme glycerol-3-phosphate dehydrogenase [NAD(+)] to synthesize sn-glycerol 3-phosphate. Second, the mitochondrial outer membrane enzyme glycerol-3-phosphate acyltransferase esterifies an acyl-group to the sn-1 position of sn-glycerol 3-phosphate to form 1-acyl-sn-glycerol 3-phosphate (lysophosphatidic acid or LPA). Third, the enzyme 1-acyl-sn-glycerol-3-phosphate acyltransferase converts LPA into phosphatidic acid (PA or 1,2-diacyl-sn-glycerol 3-phosphate) by esterifying an acyl-group to the sn-2 position of the glycerol backbone. PA is then transferred to the inner mitochondrial membrane to continue cardiolipin synthesis. Fourth, magnesium-dependent phosphatidate cytidylyltransferase catalyzes the conversion of PA into CDP-diacylglycerol. Fifth, CDP-diacylglycerol--glycerol-3-phosphate 3-phosphatidyltransferase synthesizes phosphatidylglycerophosphate (PGP). Sixth, phosphatidylglycerophosphatase and protein-tyrosine phosphatase dephosphorylates PGP to form phosphatidylglycerol (PG). Last, cardiolipin synthase catalyzes the synthesis of cardiolipin by transferring a phosphatidyl group from a second CDP-diacylglycerol to PG. It requires a divalent metal cation cofactor.

Reactions among these elements:
1. Dihydroxyacetone phosphate + NADH => Glycerol 3-phosphate + NAD; catalyst: Glycerol-3-phosphate dehydrogenase [NAD(+)], cytoplasmic (GPD1)
2. LysoPA(16:1(9Z)/0:0) + Stearidonoyl-CoA => Coenzyme A + PA(16:1(9Z)/18:4(6Z,9Z,12Z,15Z)); catalyst: 1-Acyl-sn-glycerol-3-phosphate acyltransferase epsilon

Proteins:
Glycerol-3-phosphate dehydrogenase [NAD(+)], cytoplasmic (GPD1, P21695); 1-Acyl-sn-glycerol-3-phosphate acyltransferase epsilon (AGPAT5, Q9NUQ2); Phosphatidate cytidylyltransferase 2 (CDS2, O95674); CDP-diacylglycerol--glycerol-3-phosphate 3-phosphatidyltransferase, mitochondrial (PGS1, Q32NB8); Phosphatidylglycerophosphatase and protein-tyrosine phosphatase 1 (PTPMT1, Q8WUK0); Cardiolipin synthase (CRLS1, Q9UJA2); Glycerol-3-phosphate acyltransferase

Genes in the diagram:
GPAM

Metabolites:
Coenzyme A; Cytidine monophosphate; Cytidine triphosphate; Dihydroxyacetone phosphate; Glycerol 3-phosphate; Hydrogen Ion; LysoPA(16:1(9Z)/0:0); NAD; NADH; PA(16:1(9Z)/18:4(6Z,9Z,12Z,15Z)); PG(16:0/16:0); Phosphate; Pyrophosphate; Stearidonoyl-CoA; Water

References:
PMID 16678169, PMID 21173190, PMID 22409430, PMID 18238778, PMID 16460752, PMID 24549054, PMID 7772607, PMID 14702039, PMID 17974005